Cardiolipin Biosynthesis CL(10:0/15:0/15:1(11Z)/24:1(11Z)) (SMP0003979, PW004777)

Organism: Saccharomyces cerevisiae
Category: Metabolite Pathway / Metabolic

Description:
The biosynthesis of cardiolipin (CL) begins in the endoplasmic reticulum. Glycerone phosphate interacts with an NADPH resulting in the release of NADP and glycerol 3-phosphate. Glycerol 3-phosphate reacts with glycerol-3-phosphate O-acyltransferase resulting in the release of 1-acyl-sn-glycerol 3-phosphate (lysophosphatidic acid or LysoPA). The resulting compound reacts with an acyl-CoA via lysophosphatidate acyltransferase, resulting in the release of a phosphatidic acid (PA or 1,2-diacyl-sn-glycerol 3-phosphate). Phosphatidic acid is transported to the mitochondrial outer membrane. Once in, it gets transported into the mitochondrial inner membrane. The phosphatidic acid reacts with cytidine triphosphate through a phosphatidate cytidyltransferase resulting in the release of a CDP-diacylglycerol (CDP-DG). The resulting compound reacts with a glycerol 3-phosphate through a CDP-diacylglycerol-glycerol-3-phosphate 3-phosphatidyltransferase resulting in the release of cytidine monophosphate and phosphatidylglycerophosphate (PGP). PGP reacts with phosphatidylglycerophosphatase GEP4 resulting in the release of phosphatidylglycerol (PG). PG reacts with a CDP-DG through a cardiolipin synthase resulting in the release of CL and cytidine monophosphate. Cardiolipin remodelling begins with the removal of an acyl chain to form 1-monolysocardiolipin (1-MLCL) via the lipase Cld1p. This is followed by the enzyme Taz1p transferring an acyl chain from a phospholipid (e.g. phosphatidylcholine) to reform cardiolipin.

Proteins:
Glycerol-3-phosphate O-acyltransferase 2 (GPT2, P36148); Glycerol-3-phosphate O-acyltransferase 1 (SCT1, P32784); acyl-CoA:lyso-phospholipid acyltransferase (ALE1, Q08548); Probable 1-acyl-sn-glycerol-3-phosphate acyltransferase (SLC1, P33333); Lipase 4 (TGL4, P36165); Lysophosphatidic acid:oleoyl-CoA acyltransferase 1 (LOA1, Q06508); Lipase 5 (TGL5, Q12043); CDP-diacylglycerol--glycerol-3-phosphate 3-phosphatidyltransferase (PGS1, P25578); Phosphatidate cytidylyltransferase, mitochondrial (TAM41, P53230); Phosphatidylglycerophosphatase GEP4, mitochondrial (GEP4, P38812); Protein UPS1, mitochondrial (UPS1, Q05776); Mitochondrial distribution and morphology protein 34 (MDM34, P53083); Phosphatidate cytidylyltransferase (CDS1, P38221); Mitochondrial distribution and morphology protein 35 (MDM35, O60200); Maintenance of mitochondrial morphology protein 1 (MMM1, P41800); Mitochondrial distribution and morphology protein 10 (MDM10, P18409); Mitochondrial distribution and morphology protein 12 (MDM12, Q92328); Cardiolipin synthase (CMP-forming) (CRD1, Q07560); lipase Cldp1 (CENPK1137D_3078, N1P9W4); transacylase Taz1p (CENPK1137D_1833, N1NWI7)

Metabolites:
(2E)-Hexadecenoyl-CoA; 1-MLCL(0:0/16:0/16:0/16:0); 1-palmitoylglycerol 3-phosphate; 2-MLCL(16:0/16:0/16:0/0:0); CDP-DG(10:0/15:0); CDP-DG(15:1(11Z)/24:1(11Z)); CL(10:0/15:0/15:1(11Z)/24:1(11Z)); Coenzyme A; Cytidine monophosphate; Cytidine triphosphate; Glycerol 3-phosphate; Glycerone phosphate; Hydrogen Ion; NADP; NADPH; PA(10:0/15:0); PG(16:0/16:0); PGP(16:0/16:0); Palmityl-CoA; Phosphate; Pyrophosphate; Water

Steps:
1. Hydrogen Ion + Glycerone phosphate + NADPH => NADP + Glycerol 3-phosphate
2. (2E)-Hexadecenoyl-CoA + Glycerol 3-phosphate => Coenzyme A + 1-palmitoylglycerol 3-phosphate; catalysed by Glycerol-3-phosphate O-acyltransferase (GPT2, SCT1)
3. Palmityl-CoA + 1-palmitoylglycerol 3-phosphate => Coenzyme A + PA(10:0/15:0); catalysed by oleoyl-CoA: lysophosphatidate acyltransferase (LOA1, ALE1, TGL4, SLC1, TGL5)
4. Transport: PA(10:0/15:0) [Endoplasmic Reticulum] => PA(10:0/15:0) [Mitochondrial Outer Membrane]; transporter: ERMES COMPLEX (MMM1, MDM12, MDM10, MDM34)
5. Transport: PA(10:0/15:0) [Mitochondrial Outer Membrane] => PA(10:0/15:0) [Inner Membrane]; transporter: Ups1/Mdm35p heterodimer (UPS1, MDM35)
6. PA(10:0/15:0) + Cytidine triphosphate + Hydrogen Ion => CDP-DG(10:0/15:0) + Pyrophosphate; catalysed by Phosphatidate cytidylyltransferase (CDS1, TAM41); EC 2.7.7.41
7. CDP-DG(10:0/15:0) + Glycerol 3-phosphate => Cytidine monophosphate + PGP(16:0/16:0) + Hydrogen Ion; catalysed by CDP-diacylglycerol--glycerol-3-phosphate 3-phosphatidyltransferase (PGS1); EC 2.7.8.5
8. Water + PGP(16:0/16:0) => PG(16:0/16:0) + Phosphate; catalysed by Phosphatidylglycerophosphatase GEP4, mitochondrial (GEP4); EC 3.1.3.27
9. PG(16:0/16:0) + CDP-DG(15:1(11Z)/24:1(11Z)) => Cytidine monophosphate + Hydrogen Ion + CL(10:0/15:0/15:1(11Z)/24:1(11Z)); catalysed by Cardiolipin synthase (CMP-forming) (CRD1); EC 2.7.8.41
10. CL(10:0/15:0/15:1(11Z)/24:1(11Z)) => CL(10:0/15:0/15:1(11Z)/24:1(11Z)) (the change is not specified)
11. CL(10:0/15:0/15:1(11Z)/24:1(11Z)) => 1-MLCL(0:0/16:0/16:0/16:0); catalysed by lipase Cldp1 (CENPK1137D_3078)
12. 1-MLCL(0:0/16:0/16:0/16:0) => 2-MLCL(16:0/16:0/16:0/0:0)
13. 2-MLCL(16:0/16:0/16:0/0:0) => 2-MLCL(16:0/16:0/16:0/0:0) (the change is not specified)
14. 2-MLCL(16:0/16:0/16:0/0:0) => CL(10:0/15:0/15:1(11Z)/24:1(11Z)); catalysed by transacylase Taz1p (CENPK1137D_1833)

References:
PMID 8196651, PMID 7961476, PMID 15210723, PMID 7476212, PMID 8789261, PMID 9169874, PMID 11544256, PMID 8196765, PMID 24374639, PMID 7608137, PMID 1332308, PMID 8972579, PMID 8203164